Isoquinoline alkaloid biosynthesis in Candidatus Portiera aleyrodidarum BT-B-HRs
Subsystem of Path2Models BMID000000142507, a genome-scale metabolic model of Candidatus Portiera aleyrodidarum BT-B-HRs. It holds 2 reactions and 1 gene.
The model assigns no subsystems; reactions are grouped by the KEGG pathway of their KEGG reaction, so a group may be only a fragment of its pathway. Arrows are two-way because the pipeline did not curate directions.

reaction | equation | compartment | EC | gene rule | PMID
MNXR32524_i: L-tyrosine:2-oxoglutarate aminotransferase | 2-oxoglutarate + L-tyrosine zwitterion <-> 3-(4-hydroxyphenyl)pyruvate + L-glutamate | intracellular | 2.6.1.1, 2.6.1.5, 2.6.1.57, 2.6.1.9 | hisC | -
MNXR14134_i: L-Tyrosine:oxygen oxidoreductase (deaminating) | H(+) + H2O + dioxygen + L-tyrosine zwitterion <-> H(+) + NH4(+) + 3-(4-hydroxyphenyl)pyruvate + hydrogen peroxide | intracellular | 1.4.3.2 | hisC | -